GCF_000203855.3_ASM20385v3_genomic (zimmmermann-kogadeeva-group/GEMsembler): phosphatidylcholine acyl editing
Organism: an organism or community that the file does not name
33 reactions.

1. Butanoate:CoA ligase (AMP-forming) (rxn00873_c0), EC 6.2.1.3
   ATP + CoA + Butyrate -> PPi + H+ + AMP + Butyryl-CoA  (cytosol)

2. Palmitate:CoA ligase (AMP-forming) (rxn00947_c0), EC 6.2.1.3
   ATP + CoA + Palmitate -> PPi + H+ + AMP + Palmitoyl-CoA  (cytosol)

3. FACOAL140(ISO) (rxn05247_c0), EC 6.2.1.3
   ATP + CoA + fa1 -> PPi + AMP + fa1coa  (cytosol)

4. FACOAL150(anteiso) (rxn05248_c0), EC 6.2.1.3
   ATP + CoA + fa4 -> PPi + AMP + fa4coa  (cytosol)

5. FACOAL150(ISO) (rxn05249_c0), EC 6.2.1.3
   ATP + CoA + fa3 -> PPi + AMP + fa3coa  (cytosol)

6. FACOAL160(ISO) (rxn05250_c0), EC 6.2.1.3
   ATP + CoA + fa6 -> PPi + AMP + fa6coa  (cytosol)

7. FACOAL170(anteiso) (rxn05251_c0), EC 6.2.1.3
   ATP + CoA + fa12 -> PPi + AMP + fa12coa  (cytosol)

8. FACOAL170(ISO) (rxn05252_c0), EC 6.2.1.3
   ATP + CoA + fa11 -> PPi + AMP + fa11coa  (cytosol)

9. acyl-coenzyme A ligase (rxn05736_c0), EC 6.2.1.3
   ATP + CoA + Myristic acid -> PPi + H+ + AMP + Myristoyl-CoA  (cytosol)

10. fatty-acid-CoA ligase (decanoate transport via vectoral Co-A coupling) (rxn08448_c0), EC 6.2.1.3
   ATP [cytosol] + CoA [cytosol] + H+ [extracellular space] + Decanoate [extracellular space] -> PPi [cytosol] + 2 H+ [cytosol] + AMP [cytosol] + Decanoyl-CoA [cytosol]

11. fatty-acid-CoA ligase (dodecanoate transport via vectoral Co-A coupling) (rxn08449_c0), EC 6.2.1.3
   ATP [cytosol] + CoA [cytosol] + H+ [extracellular space] + ddca [extracellular space] -> PPi [cytosol] + 2 H+ [cytosol] + AMP [cytosol] + Lauroyl-CoA [cytosol]

12. fatty-acid-CoA ligase (tetradecanoate transport via vectoral Co-A coupling) (rxn08450_c0), EC 6.2.1.3
   ATP [cytosol] + CoA [cytosol] + H+ [extracellular space] + Myristic acid [extracellular space] -> PPi [cytosol] + 2 H+ [cytosol] + AMP [cytosol] + Myristoyl-CoA [cytosol]

13. fatty-acid-CoA ligase (tetradecenoate transport via vectoral Co-A coupling) (rxn08451_c0), EC 6.2.1.3
   ATP [cytosol] + CoA [cytosol] + H+ [extracellular space] + tetradecenoate [extracellular space] -> PPi [cytosol] + H+ [cytosol] + AMP [cytosol] + Tetradecenoyl-CoA [cytosol]

14. fatty-acid-CoA ligase (hexadecanoate transport via vectoral Co-A coupling) (rxn08452_c0), EC 6.2.1.3
   ATP [cytosol] + CoA [cytosol] + H+ [extracellular space] + Palmitate [extracellular space] -> PPi [cytosol] + 2 H+ [cytosol] + AMP [cytosol] + Palmitoyl-CoA [cytosol]

15. fatty-acid-CoA ligase (hexadecenoate transport via vectoral Co-A coupling) (rxn08453_c0), EC 6.2.1.3
   ATP [cytosol] + CoA [cytosol] + H+ [extracellular space] + hexadecenoate [extracellular space] -> PPi [cytosol] + H+ [cytosol] + AMP [cytosol] + Hexadecenoyl-CoA [cytosol]

16. fatty-acid-CoA ligase (octadecanoate transport via vectoral Co-A coupling) (rxn08454_c0), EC 6.2.1.3
   ATP [cytosol] + CoA [cytosol] + H+ [extracellular space] + ocdca [extracellular space] -> PPi [cytosol] + 2 H+ [cytosol] + AMP [cytosol] + strcoa [cytosol]

17. fatty-acid-CoA ligase (octadecenoate transport via vectoral Co-A coupling) (rxn08455_c0), EC 6.2.1.3
   ATP [cytosol] + CoA [cytosol] + H+ [extracellular space] + octadecenoate [extracellular space] -> PPi [cytosol] + H+ [cytosol] + AMP [cytosol] + Octadecenoyl-CoA [cytosol]

18. fatty-acid-CoA ligase (hexanoate transport via vectoral Co-A coupling) (rxn08456_c0), EC 6.2.1.3
   ATP [cytosol] + CoA [cytosol] + H+ [extracellular space] + Hexanoate [extracellular space] -> PPi [cytosol] + 2 H+ [cytosol] + AMP [cytosol] + Hexanoyl-CoA [cytosol]

19. fatty-acid-CoA ligase (octanoate transport via vectoral Co-A coupling) (rxn08457_c0), EC 6.2.1.3
   ATP [cytosol] + CoA [cytosol] + H+ [extracellular space] + octanoate [extracellular space] -> PPi [cytosol] + 2 H+ [cytosol] + AMP [cytosol] + Octanoyl-CoA [cytosol]

20. octanoyl-CoA ligase (rxn09444_c0), EC 6.2.1.3
   ATP + CoA + octanoate -> PPi + H+ + AMP + Octanoyl-CoA  (cytosol)

21. fatty-acid--CoA ligase (octadecynoate) (rxn09447_c0), EC 6.2.1.3
   ATP + CoA + octadecynoate -> PPi + AMP + Octadecynoyl-CoA  (cytosol)

22. acyl-coenzyme A ligase (rxn09449_c0), EC 6.2.1.3
   ATP + CoA + ocdca -> PPi + H+ + AMP + strcoa  (cytosol)

23. acyl-coenzyme A ligase (rxn09452_c0), EC 6.2.1.3
   ATP + CoA + ddca -> PPi + H+ + AMP + Lauroyl-CoA  (cytosol)

24. fatty-acid--CoA ligase (decanoate), peroxisomal (rxn09453_c0), EC 6.2.1.3
   ATP + CoA + Decanoate -> PPi + H+ + AMP + Decanoyl-CoA  (cytosol)

25. fatty-acid--CoA ligase (Iso-C16:1) (rxn10019_c0), EC 6.2.1.3
   ATP + CoA + Fatty acid (Iso-C16:1) <-> PPi + H+ + AMP + Iso-C16:1 CoA  (cytosol)

26. fatty-acid--CoA ligase (anteiso-C17:1) (rxn10020_c0), EC 6.2.1.3
   ATP + CoA + Fatty acid (Anteiso-C17:1) <-> PPi + H+ + AMP + Anteiso-C17:1 CoA  (cytosol)

27. fatty-acid--CoA ligase (Iso-C17:1) (rxn10021_c0), EC 6.2.1.3
   ATP + CoA + Fatty acid (Iso-C17:1) <-> PPi + H+ + AMP + Iso-C17:1 CoA  (cytosol)

28. fatty-acid--CoA ligase (Iso-C14:0) (rxn10404_c0), EC 6.2.1.3
   ATP + CoA + fa1 -> PPi + AMP + Iso-C14:0 CoA  (cytosol)

29. fatty-acid--CoA ligase (anteiso-C15:0) (rxn10405_c0), EC 6.2.1.3
   ATP + CoA + fa4 -> PPi + AMP + Anteiso-C15:0 CoA  (cytosol)

30. fatty-acid--CoA ligase (Iso-C15:0) (rxn10406_c0), EC 6.2.1.3
   ATP + CoA + fa3 -> PPi + AMP + Iso-C15:0 CoA  (cytosol)

31. fatty-acid--CoA ligase (Iso-C16:0) (rxn10407_c0), EC 6.2.1.3
   ATP + CoA + fa6 -> PPi + AMP + Iso-C16:0 CoA  (cytosol)

32. fatty-acid--CoA ligase (Iso-C17:0) (rxn10409_c0), EC 6.2.1.3
   ATP + CoA + fa11 -> PPi + AMP + Iso-C17:0 CoA  (cytosol)

33. acyl coa transferase (c18:1(c9)) (rxn12282_c0), EC 6.2.1.3
   ATP + CoA + Oleate -> PPi + H+ + AMP + cis-octadec-9-enoyl-coa  (cytosol)